GCF_001422545 (apachecolab/GEM-Generation-Pipeline): Arginine and proline metabolism
Organism: an organism or community that the file does not name
26 reactions and 21 genes.
The model file names no subsystems; reactions are grouped by the subsystem or pathway that their identifiers have in BiGG, VMH, KEGG or MetaCyc, so a group may be only a fragment of its pathway.

1. Acetylornithine deacetylase (ACODA), EC 3.5.1.14, 3.5.1.16
   N2-Acetyl-L-ornithine + H2O => Acetate + Ornithine  (cytosol)
   Genes: WP_056848366.1 or WP_056848377.1 or WP_056851075.1 or WP_056851477.1

2. Ornithine carbamoyltransferase (OCBT), EC 2.1.3.3
   Carbamoyl phosphate + Ornithine <=> L-Citrulline + H+ + Phosphate  (cytosol)
   Genes: WP_056851079.1

3. Argininosuccinate synthase (ARGSS), EC 6.3.4.5
   L-Aspartate + ATP + L-Citrulline => AMP + N(omega)-(L-Arginino)succinate + H+ + Diphosphate  (cytosol)
   Genes: WP_056851074.1 or WP_056851081.1

4. Argininosuccinate lyase (ARGSL), EC 4.3.2.1
   N(omega)-(L-Arginino)succinate <=> L-Arginine + Fumarate  (cytosol)
   Genes: WP_056851074.1

5. Arginine decarboxylase (ARGDC), EC 4.1.1.19
   L-Arginine + H+ => Agmatine + CO2  (cytosol)
   Genes: WP_056850254.1

6. Arginine deiminase (ARGDI), EC 3.5.3.6
   L-Arginine + H2O => L-Citrulline + Ammonium  (cytosol)
   Genes: WP_056849843.1

7. Ornithine transaminase (ORNTA), EC 2.6.1.13
   2-Oxoglutarate + Ornithine <=> L-Glutamate 5-semialdehyde + L-Glutamate  (cytosol)
   Genes: WP_056851852.1

8. L-glutamate 5-semialdehyde dehydratase (spontaneous) (G5SADs)
   L-Glutamate 5-semialdehyde => 1-Pyrroline-5-carboxylate + H2O + H+  (cytosol)
   Genes: none (spontaneous)

9. 1-pyrroline-5-carboxylate dehydrogenase (P5CD), EC 1.2.1.88, 1.5.1.12
   1-Pyrroline-5-carboxylate + 2 H2O + NAD+ => L-Glutamate + H+ + NADH  (cytosol)
   Genes: WP_056848573.1

10. N-acetylglutamate synthase (ACGS), EC 2.3.1.1
   Acetyl-CoA + L-Glutamate => N-Acetyl-L-glutamate + CoA + H+  (cytosol)

11. Acetylglutamate kinase (ACGK), EC 2.7.2.8
   N-Acetyl-L-glutamate + ATP => N-Acetyl-L-glutamyl 5-phosphate + ADP  (cytosol)
   Genes: WP_056851077.1

12. N-acetyl-g-glutamyl-phosphate reductase (AGPR), EC 1.2.1.38
   N-Acetyl-L-glutamate 5-semialdehyde + NADP+ + Phosphate <=> N-Acetyl-L-glutamyl 5-phosphate + H+ + NADPH  (cytosol)
   Genes: WP_056851080.1

13. Acetylornithine transaminase (ACOTA), EC 2.6.1.11
   N2-Acetyl-L-ornithine + 2-Oxoglutarate <=> N-Acetyl-L-glutamate 5-semialdehyde + L-Glutamate  (cytosol)
   Genes: WP_056851218.1 or WP_056851852.1

14. N-acetylornithine deacetylase (NACODA)
   N-Acetyl-L-glutamate 5-semialdehyde + H2O => Acetate + L-Glutamate 5-semialdehyde  (cytosol)
   Genes: WP_056851477.1

15. Glutamate 5-kinase (GLU5K), EC 2.7.2.11
   ATP + L-Glutamate => ADP + L-Glutamate 5-phosphate  (cytosol)
   Genes: WP_056850545.1

16. Glutamate-5-semialdehyde dehydrogenase (G5SD), EC 1.2.1.41
   L-Glutamate 5-phosphate + H+ + NADPH => L-Glutamate 5-semialdehyde + NADP+ + Phosphate  (cytosol)
   Genes: WP_056850544.1

17. Pyrroline-5-carboxylate reductase (P5CR), EC 1.5.1.2
   1-Pyrroline-5-carboxylate + 2 H+ + NADPH => NADP+ + L-Proline  (cytosol)
   Genes: WP_056851076.1

18. Pyrroline-5-carboxylate reductase(nadh) (P5CRx), EC 1.5.1.2, 1.5.99.8
   1-Pyrroline-5-carboxylate + 2 H+ + NADH => NAD+ + L-Proline  (cytosol)
   Genes: WP_056851076.1

19. Arginine decarboxylase (ARGDCpp), EC 4.1.1.19
   L-Arginine + H+ => Agmatine + CO2  (periplasm)
   Genes: WP_056850254.1

20. Carbamoyl-phosphate synthase (glutamine-hydrolysing) (CBPS), EC 6.3.5.5
   2 ATP + L-Glutamine + H2O + Bicarbonate => 2 ADP + Carbamoyl phosphate + L-Glutamate + 2 H+ + Phosphate  (cytosol)
   Genes: WP_056848090.1 or WP_056851863.1 or (WP_056848090.1 and WP_056851863.1)

21. L hydroxyproline reductase  NAD (HPROa), EC 1.5.1.12, 1.5.1.2
   L 1 Pyrroline 3 hydroxy 5 carboxylate + 2 H+ + NADH => Trans 4 Hydroxy L proline + NAD+  (cytosol)
   Genes: WP_056851076.1

22. L hydroxyproline reductase  NADP (HPROb), EC 1.5.1.12, 1.5.1.2
   L 1 Pyrroline 3 hydroxy 5 carboxylate + 2 H+ + NADPH <=> Trans 4 Hydroxy L proline + NADP+  (cytosol)
   Genes: WP_056851076.1

23. L-1-pyrroline-3-hydroxy-5-carboxylate dehydrogenase (PHCD), EC 1.2.1.88, 1.5.1.12
   L 1 Pyrroline 3 hydroxy 5 carboxylate + 2 H2O + NAD+ => L erythro 4 Hydroxyglutamate + H+ + NADH  (cytosol)

24. L erythro 4 Hydroxyglutamate2 oxoglutarate aminotransferase (EHGLAT), EC 2.6.1.23
   2-Oxoglutarate + L erythro 4 Hydroxyglutamate => 4 Hydroxy 2 oxoglutarate + L-Glutamate  (cytosol)
   Genes: WP_200926327.1

25. Putrescine Transaminase (PTRCTA), EC 2.6.1.29, 2.6.1.82
   2-Oxoglutarate + Putrescine => 4-Aminobutanal + L-Glutamate  (cytosol)
   Genes: WP_056851852.1

26. Succinate-semialdehyde dehydrogenase (NAD) (SSALx), EC 1.2.1.16, 1.2.1.24
   H2O + NAD+ + Succinic semialdehyde => 2 H+ + NADH + Succinate  (cytosol)
   Genes: WP_056851630.1

Genes: WP_056851077.1, WP_056848366.1, WP_056848377.1, WP_056851075.1, WP_056851477.1, WP_056851218.1, WP_056851852.1, WP_056851080.1, WP_056850254.1, WP_056849843.1, WP_056851074.1, WP_056851081.1, WP_056848090.1, WP_056851863.1, WP_200926327.1, WP_056850544.1, WP_056850545.1, WP_056851076.1, WP_056851079.1, WP_056848573.1, WP_056851630.1